GCA_001025215.1 (dienerlab/2026_strain_course): polyhydroxybutanoate biosynthesis
Organism: an organism or community that the file does not name
9 reactions and 2 genes.

reaction | equation | compartment | EC | gene rule | PMID
rxn06038_c0: (3R)-3-Hydroxyacyl-CoA:NADP+ oxidoreductase | NADP + (R)-3-Hydroxyacyl-CoA ⇌ H+ + NADPH + 3-Oxoacyl-CoA | cytosol | 1.1.1.330 | AP012330_1_1007 or AP012330_1_699 | -
rxn11381_c0: 3_Hydroxybutyryl_CoA_reductase | NAD + M_3_Hydroxybutyryl_CoA ⇌ 2 H+ + NADH + Acetoacetyl-CoA | cytosol | 1.1.1.36 | AP012330_1_1007 | -
rxn01453_c0: (R)-3-Hydroxybutanoyl-CoA:NADP+ oxidoreductase | H+ + NADPH + Acetoacetyl-CoA → NADP + (R)-3-Hydroxybutanoyl-CoA | cytosol | 1.1.1.36 | AP012330_1_1007 | -
rxn03861_c0: (S)-3-Hydroxybutanoyl-CoA:NADP+ oxidoreductase | 2 H+ + NADPH + Acetoacetyl-CoA → NADP + 3-Hydroxybutanoyl-CoA | cytosol | 1.1.1.36 | AP012330_1_1007 | -
rxn12767_c0: (3R)-3-Hydroxyacyl-CoA:NADP+ oxidoreductase | H+ + NADPH + 3-Oxodecanoyl-CoA ⇌ NADP + (R)-Hydroxydecanoyl-CoA | cytosol | 1.1.1.36 | AP012330_1_1007 | -
rxn12768_c0: (R)-Hydroxyacyl-CoA:NADP oxidoreductase | H+ + NADPH + 3-Oxododecanoyl-CoA ⇌ NADP + (R)-3-Hydroxydodecanoyl-CoA | cytosol | 1.1.1.36 | AP012330_1_1007 | -
rxn12769_c0: (3R)-3-Hydroxyacyl-CoA:NADP+ oxidoreductase | H+ + NADPH + 3-Oxotetradecanoyl-CoA ⇌ NADP + (R)-3-hydroxytetradecanoyl-coa | cytosol | 1.1.1.36 | AP012330_1_1007 | -
rxn12770_c0: (3R)-3-Hydroxyacyl-CoA:NADP+ oxidoreductase | H+ + NADPH + 3-Oxohexanoyl-CoA ⇌ NADP + (R)-Hydroxyhexanoyl-CoA | cytosol | 1.1.1.36 | AP012330_1_1007 | -
rxn12771_c0: (3R)-3-Hydroxyacyl-CoA:NADP+ oxidoreductase | H+ + NADPH + 3-Oxooctanoyl-CoA ⇌ NADP + (R)-Hydroxyoctanoyl-CoA | cytosol | 1.1.1.36 | AP012330_1_1007 | -